EMBL GEMs Methylotenera versatilis 79: Cell Envelope Biosynthesis
Organism: Methylotenera versatilis 79
119 reactions and 40 genes.
The model file names no subsystems; reactions are grouped by the subsystem or pathway that their identifiers have in BiGG, VMH, KEGG or MetaCyc, so a group may be only a fragment of its pathway.

reaction | equation | compartment | EC | gene rule | PMID
3-oxoacyl-[acyl-carrier-protein] reductase (n-C4:0) | Acetoacetyl-ACP + H+ + Nicotinamide adenine dinucleotide phosphate - reduced <=> (3R)-3-Hydroxyacyl-[acyl-carrier protein] + Nicotinamide adenine dinucleotide phosphate | cytosol | 1.1.1.100 | WP_020166933.1 or WP_020167359.1 or WP_020168423.1 | -
3-hydroxyacyl-[acyl-carrier-protein] dehydratase (n-C4:0) | (3R)-3-Hydroxyacyl-[acyl-carrier protein] => But-2-enoyl-[acyl-carrier protein] + H2O | cytosol | 4.2.1.58 | WP_020167566.1 or WP_020168755.1 or WP_026362110.1 | -
Enoyl-[acyl-carrier-protein] reductase (NADH) (n-C4:0) | But-2-enoyl-[acyl-carrier protein] + H+ + Nicotinamide adenine dinucleotide - reduced => Butyryl-ACP (n-C4:0ACP) + Nicotinamide adenine dinucleotide | cytosol | 2.3.1.- | WP_020168244.1 | -
3-oxoacyl-[acyl-carrier-protein] synthase (n-C6:0) | Butyryl-ACP (n-C4:0ACP) + H+ + Malonyl-[acyl-carrier protein] => 3-Oxohexanoyl-[acyl-carrier protein] + Acyl carrier protein + CO2 | cytosol | 2.3.1.86 | WP_020167560.1 or WP_020168421.1 or WP_020168754.1 | -
3-oxoacyl-[acyl-carrier-protein] reductase (n-C6:0) | 3-Oxohexanoyl-[acyl-carrier protein] + H+ + Nicotinamide adenine dinucleotide phosphate - reduced <=> (R)-3-Hydroxyhexanoyl-[acyl-carrier protein] + Nicotinamide adenine dinucleotide phosphate | cytosol | 2.3.1.86 | WP_020166933.1 or WP_020167359.1 or WP_020168423.1 | -
3-hydroxyacyl-[acyl-carrier-protein] dehydratase (n-C6:0) | (R)-3-Hydroxyhexanoyl-[acyl-carrier protein] => H2O + Trans-Hex-2-enoyl-[acyl-carrier protein] | cytosol | 4.2.1.59 | WP_020167566.1 or WP_020168755.1 or WP_026362110.1 | -
Enoyl-[acyl-carrier-protein] reductase (NADH) (n-C6:0) | H+ + Nicotinamide adenine dinucleotide - reduced + Trans-Hex-2-enoyl-[acyl-carrier protein] => Hexanoyl-ACP (n-C6:0ACP) + Nicotinamide adenine dinucleotide | cytosol | 2.3.1.- | WP_020168244.1 | -
3-oxoacyl-[acyl-carrier-protein] synthase (n-C8:0) | H+ + Hexanoyl-ACP (n-C6:0ACP) + Malonyl-[acyl-carrier protein] => 3-Oxooctanoyl-[acyl-carrier protein] + Acyl carrier protein + CO2 | cytosol | 2.3.1.86 | WP_020167560.1 or WP_020168421.1 or WP_020168754.1 | -
3-oxoacyl-[acyl-carrier-protein] reductase (n-C8:0) | 3-Oxooctanoyl-[acyl-carrier protein] + H+ + Nicotinamide adenine dinucleotide phosphate - reduced <=> (R)-3-Hydroxyoctanoyl-[acyl-carrier protein] + Nicotinamide adenine dinucleotide phosphate | cytosol | 2.3.1.86 | WP_020166933.1 or WP_020167359.1 or WP_020168423.1 | -
3-hydroxyacyl-[acyl-carrier-protein] dehydratase (n-C8:0) | (R)-3-Hydroxyoctanoyl-[acyl-carrier protein] => H2O + Trans-Oct-2-enoyl-[acyl-carrier protein] | cytosol | 4.2.1.59 | WP_020167566.1 or WP_020168755.1 or WP_026362110.1 | -
Enoyl-[acyl-carrier-protein] reductase (NADH) (n-C8:0) | H+ + Nicotinamide adenine dinucleotide - reduced + Trans-Oct-2-enoyl-[acyl-carrier protein] => Nicotinamide adenine dinucleotide + Octanoyl-ACP (n-C8:0ACP) | cytosol | 2.3.1.- | WP_020168244.1 | -
3-oxoacyl-[acyl-carrier-protein] synthase (n-C10:0) | H+ + Malonyl-[acyl-carrier protein] + Octanoyl-ACP (n-C8:0ACP) => 3-Oxodecanoyl-[acyl-carrier protein] + Acyl carrier protein + CO2 | cytosol | 2.3.1.86 | WP_020167560.1 or WP_020168421.1 or WP_020168754.1 | -
3-oxoacyl-[acyl-carrier-protein] reductase (n-C10:0) | 3-Oxodecanoyl-[acyl-carrier protein] + H+ + Nicotinamide adenine dinucleotide phosphate - reduced <=> (R)-3-Hydroxydecanoyl-[acyl-carrier protein] + Nicotinamide adenine dinucleotide phosphate | cytosol | 2.3.1.86 | WP_020166933.1 or WP_020167359.1 or WP_020168423.1 | -
3-hydroxyacyl-[acyl-carrier-protein] dehydratase (n-C10:0) | (R)-3-Hydroxydecanoyl-[acyl-carrier protein] => H2O + Trans-Dec-2-enoyl-[acyl-carrier protein] | cytosol | 4.2.1.59 | WP_020167566.1 or WP_020168755.1 or WP_026362110.1 | -
Enoyl-[acyl-carrier-protein] reductase (NADH) (n-C10:0) | H+ + Nicotinamide adenine dinucleotide - reduced + Trans-Dec-2-enoyl-[acyl-carrier protein] => Decanoyl-ACP (n-C10:0ACP) + Nicotinamide adenine dinucleotide | cytosol | 2.3.1.- | WP_020168244.1 | -
3-oxoacyl-[acyl-carrier-protein] synthase (n-C12:0) | Decanoyl-ACP (n-C10:0ACP) + H+ + Malonyl-[acyl-carrier protein] => 3-Oxododecanoyl-[acyl-carrier protein] + Acyl carrier protein + CO2 | cytosol | 2.3.1.86 | WP_020167560.1 or WP_020168421.1 or WP_020168754.1 | -
3-oxoacyl-[acyl-carrier-protein] reductase (n-C12:0) | 3-Oxododecanoyl-[acyl-carrier protein] + H+ + Nicotinamide adenine dinucleotide phosphate - reduced <=> (R)-3-Hydroxydodecanoyl-[acyl-carrier protein] + Nicotinamide adenine dinucleotide phosphate | cytosol | 2.3.1.86 | WP_020166933.1 or WP_020167359.1 or WP_020168423.1 | -
3-hydroxyacyl-[acyl-carrier-protein] dehydratase (n-C12:0) | (R)-3-Hydroxydodecanoyl-[acyl-carrier protein] => H2O + Trans-Dodec-2-enoyl-[acyl-carrier protein] | cytosol | 4.2.1.59 | WP_020167566.1 or WP_020168755.1 or WP_026362110.1 | -
Enoyl-[acyl-carrier-protein] reductase (NADH) (n-C12:0) | H+ + Nicotinamide adenine dinucleotide - reduced + Trans-Dodec-2-enoyl-[acyl-carrier protein] => Dodecanoyl-ACP (n-C12:0ACP) + Nicotinamide adenine dinucleotide | cytosol | 2.3.1.- | WP_020168244.1 | -
3-oxoacyl-[acyl-carrier-protein] synthase (n-C14:0) | Dodecanoyl-ACP (n-C12:0ACP) + H+ + Malonyl-[acyl-carrier protein] => 3-Oxotetradecanoyl-[acyl-carrier protein] + Acyl carrier protein + CO2 | cytosol | 2.3.1.86 | WP_020167560.1 or WP_020168421.1 or WP_020168754.1 | -
3-oxoacyl-[acyl-carrier-protein] reductase (n-C14:0) | 3-Oxotetradecanoyl-[acyl-carrier protein] + H+ + Nicotinamide adenine dinucleotide phosphate - reduced <=> (R)-3-Hydroxytetradecanoyl-[acyl-carrier protein] + Nicotinamide adenine dinucleotide phosphate | cytosol | 2.3.1.86 | WP_020166933.1 or WP_020167359.1 or WP_020168423.1 | -
3-hydroxyacyl-[acyl-carrier-protein] dehydratase (n-C14:0) | (R)-3-Hydroxytetradecanoyl-[acyl-carrier protein] => H2O + Trans-Tetradec-2-enoyl-[acyl-carrier protein] | cytosol | 4.2.1.59 | WP_020167566.1 or WP_020168755.1 or WP_026362110.1 | -
Enoyl-[acyl-carrier-protein] reductase (NADH) (n-C14:0) | H+ + Nicotinamide adenine dinucleotide - reduced + Trans-Tetradec-2-enoyl-[acyl-carrier protein] => Myristoyl-ACP (n-C14:0ACP) + Nicotinamide adenine dinucleotide | cytosol | 2.3.1.- | WP_020168244.1 | -
3-oxoacyl-[acyl-carrier-protein] synthase (n-C16:0) | H+ + Malonyl-[acyl-carrier protein] + Myristoyl-ACP (n-C14:0ACP) => 3-Oxohexadecanoyl-[acyl-carrier protein] + Acyl carrier protein + CO2 | cytosol | 2.3.1.86 | WP_020167560.1 or WP_020168421.1 or WP_020168754.1 | -
3-oxoacyl-[acyl-carrier-protein] reductase (n-C16:0) | 3-Oxohexadecanoyl-[acyl-carrier protein] + H+ + Nicotinamide adenine dinucleotide phosphate - reduced <=> R-3-hydroxypalmitoyl-[acyl-carrier protein] + Nicotinamide adenine dinucleotide phosphate | cytosol | 2.3.1.86 | WP_020166933.1 or WP_020167359.1 or WP_020168423.1 | -
3-hydroxyacyl-[acyl-carrier-protein] dehydratase (n-C16:0) | R-3-hydroxypalmitoyl-[acyl-carrier protein] => H2O + Trans-Hexadec-2-enoyl-[acyl-carrier protein] | cytosol | 4.2.1.59 | WP_020167566.1 or WP_020168755.1 or WP_026362110.1 | -
Enoyl-[acyl-carrier-protein] reductase (NADH) (n-C16:0) | H+ + Nicotinamide adenine dinucleotide - reduced + Trans-Hexadec-2-enoyl-[acyl-carrier protein] => Nicotinamide adenine dinucleotide + Palmitoyl-ACP (n-C16:0ACP) | cytosol | 1.3.1.9 | WP_020168244.1 | -
3-oxoacyl-[acyl-carrier-protein] synthase (n-C18:0) | H+ + Malonyl-[acyl-carrier protein] + Palmitoyl-ACP (n-C16:0ACP) => 3-Oxooctadecanoyl-[acyl-carrier protein] + Acyl carrier protein + CO2 | cytosol | 2.3.1.41 | WP_020167560.1 or WP_020168421.1 or WP_020168754.1 | -
3-oxoacyl-[acyl-carrier-protein] reductase (n-C18:0) | 3-Oxooctadecanoyl-[acyl-carrier protein] + H+ + Nicotinamide adenine dinucleotide phosphate - reduced <=> (R)-3-Hydroxyoctadecanoyl-[acyl-carrier protein] + Nicotinamide adenine dinucleotide phosphate | cytosol | 1.1.1.100 | WP_020166933.1 or WP_020167359.1 or WP_020168423.1 | -
3-hydroxyacyl-[acyl-carrier-protein] dehydratase (n-C18:0) | (R)-3-Hydroxyoctadecanoyl-[acyl-carrier protein] => H2O + Trans-octadec-2-enoyl-[acyl-carrier protein] | cytosol | 4.2.1.61 | WP_020167566.1 or WP_020168755.1 or WP_026362110.1 | -
Enoyl-[acyl-carrier-protein] reductase (NADH) (n-C18:0) | H+ + Nicotinamide adenine dinucleotide - reduced + Trans-octadec-2-enoyl-[acyl-carrier protein] => Nicotinamide adenine dinucleotide + Octadecanoyl-ACP (n-C18:0ACP) | cytosol | 1.3.1.9 | WP_020168244.1 | -
Enoyl-[acyl-carrier-protein] reductase (NADPH) (n-C18:0) | H+ + Nicotinamide adenine dinucleotide phosphate - reduced + Trans-octadec-2-enoyl-[acyl-carrier protein] => Nicotinamide adenine dinucleotide phosphate + Octadecanoyl-ACP (n-C18:0ACP) | cytosol | 1.3.1.10 | WP_020168244.1 | -
Acyl-[acyl-carrier-protein] synthetase (n-C14:0) | Acyl carrier protein + ATP + Tetradecanoate (n-C14:0) => AMP + Myristoyl-ACP (n-C14:0ACP) + Diphosphate | cytosol | 6.2.1.20 | WP_020167382.1 or WP_020167383.1 or (WP_020167383.1 and WP_020168422.1) | -
Acyl-[acyl-carrier-protein] synthetase  (n-C14:1) | Acyl carrier protein + ATP + Tetradecenoate (n-C14:1) => AMP + Diphosphate + Cis-tetradec-7-enoyl-[acyl-carrier protein] (n-C14:1) | cytosol | 6.2.1.20 | WP_020167382.1 or WP_020167383.1 or (WP_020167383.1 and WP_020168422.1) | -
3-oxoacyl-[acyl-carrier-protein] synthase (n-C16:1) | H+ + Malonyl-[acyl-carrier protein] + Cis-tetradec-7-enoyl-[acyl-carrier protein] (n-C14:1) => 3-oxo-cis-palm-9-eoyl-[acyl-carrier protein] + Acyl carrier protein + CO2 | cytosol | 2.3.1.41 | WP_020167560.1 or WP_020168421.1 or WP_020168754.1 | -
3-oxoacyl-[acyl-carrier-protein] reductase (n-C16:1) | 3-oxo-cis-palm-9-eoyl-[acyl-carrier protein] + H+ + Nicotinamide adenine dinucleotide phosphate - reduced => (R)-3-hydroxy-cis-palm-9-eoyl-[acyl-carrier protein] + Nicotinamide adenine dinucleotide phosphate | cytosol | 1.1.1.100 | WP_020166933.1 or WP_020167359.1 or WP_020168423.1 | -
3-hydroxyacyl-[acyl-carrier-protein] dehydratase (n-C16:1) | (R)-3-hydroxy-cis-palm-9-eoyl-[acyl-carrier protein] => H2O + Trans-3-cis-9-palmitoleoyl-[acyl-carrier protein] | cytosol | 4.2.1.61 | WP_020167566.1 or WP_020168755.1 or WP_026362110.1 | -
Enoyl-[acyl-carrier-protein] reductase (NADH) (n-C16:1) | H+ + Nicotinamide adenine dinucleotide - reduced + Trans-3-cis-9-palmitoleoyl-[acyl-carrier protein] => Cis-hexadec-9-enoyl-[acyl-carrier protein] (n-C16:1) + Nicotinamide adenine dinucleotide | cytosol | 1.3.1.9 | WP_020168244.1 | -
3-oxoacyl-[acyl-carrier-protein] synthase (n-C18:1) | H+ + Cis-hexadec-9-enoyl-[acyl-carrier protein] (n-C16:1) + Malonyl-[acyl-carrier protein] => 3-oxo-cis-vacc-11-enoyl-[acyl-carrier protein] + Acyl carrier protein + CO2 | cytosol | 2.3.1.179 | WP_020167560.1 or WP_020168421.1 or WP_020168754.1 | -
3-oxoacyl-[acyl-carrier-protein] reductase (n-C18:1) | 3-oxo-cis-vacc-11-enoyl-[acyl-carrier protein] + H+ + Nicotinamide adenine dinucleotide phosphate - reduced => (R)-3-hydroxy-cis-vacc-11-enoyl-[acyl-carrier protein] + Nicotinamide adenine dinucleotide phosphate | cytosol | 1.1.1.100 | WP_020166933.1 or WP_020167359.1 or WP_020168423.1 | -
3-hydroxyacyl-[acyl-carrier-protein] dehydratase (n-C18:1) | (R)-3-hydroxy-cis-vacc-11-enoyl-[acyl-carrier protein] => H2O + Trans-3-cis-11-vacceoyl-[acyl-carrier protein] | cytosol | 4.2.1.61 | WP_020167566.1 or WP_020168755.1 or WP_026362110.1 | -
Enoyl-[acyl-carrier-protein] reductase (NADH) (n-C18:1) | H+ + Nicotinamide adenine dinucleotide - reduced + Trans-3-cis-11-vacceoyl-[acyl-carrier protein] => Nicotinamide adenine dinucleotide + Cis-octadec-11-enoyl-[acyl-carrier protein] (n-C18:1) | cytosol | 1.3.1.9 | WP_020168244.1 | -
Enoyl-[acyl-carrier-protein] reductase (NADPH) (n-C18:1) | H+ + Nicotinamide adenine dinucleotide phosphate - reduced + Trans-3-cis-11-vacceoyl-[acyl-carrier protein] => Nicotinamide adenine dinucleotide phosphate + Cis-octadec-11-enoyl-[acyl-carrier protein] (n-C18:1) | cytosol | 1.3.1.10 | WP_020168244.1 | -
Acyl-[acyl-carrier-protein] synthetase  (n-C16:0) | Acyl carrier protein + ATP + Hexadecanoate (n-C16:0) => AMP + Palmitoyl-ACP (n-C16:0ACP) + Diphosphate | cytosol | 6.2.1.20 | WP_020167382.1 or WP_020167383.1 or (WP_020167383.1 and WP_020168422.1) | -
Acyl-[acyl-carrier-protein] synthetase  (n-C16:1) | Acyl carrier protein + ATP + Hexadecenoate (n-C16:1) => AMP + Cis-hexadec-9-enoyl-[acyl-carrier protein] (n-C16:1) + Diphosphate | cytosol | - | WP_020167382.1 or WP_020167383.1 or (WP_020167383.1 and WP_020168422.1) | -
Acyl-[acyl-carrier-protein] synthetase  (n-C18:1) | Acyl carrier protein + ATP + Octadecenoate (n-C18:1) => AMP + Cis-octadec-11-enoyl-[acyl-carrier protein] (n-C18:1) + Diphosphate | cytosol | - | WP_020167382.1 or WP_020167383.1 or (WP_020167383.1 and WP_020168422.1) | -
Acyl-[acyl-carrier-protein] synthetase  (n-C18:0) | Acyl carrier protein + ATP + Octadecanoate (n-C18:0) => AMP + Octadecanoyl-ACP (n-C18:0ACP) + Diphosphate | cytosol | 6.2.1.20 | WP_020167382.1 or (WP_020167383.1 and WP_020168422.1) | -
Acyl-[acyl-carrier-protein] synthetase  (n-C12:0) | Acyl carrier protein + ATP + Dodecanoate (n-C12:0) => AMP + Dodecanoyl-ACP (n-C12:0ACP) + Diphosphate | cytosol | 6.2.1. | WP_020167382.1 or (WP_020167383.1 and WP_020168422.1) | -
Acyl-[acyl-carrier-protein] synthetase  (n-C10:0) | Acyl carrier protein + ATP + Decanoate (n-C10:0) => AMP + Decanoyl-ACP (n-C10:0ACP) + Diphosphate | cytosol | 6.2.1.20 | WP_020167382.1 or (WP_020167383.1 and WP_020168422.1) | -
Fatty-acyl-ACP hydrolase | Decanoyl-ACP (n-C10:0ACP) + H2O => Acyl carrier protein + Decanoate (n-C10:0) + H+ | cytosol | 3.1.2.21 | - | -
Acyl-[acyl-carrier-protein] synthetase  (n-C8:0) | Acyl carrier protein + ATP + Octanoate (n-C8:0) => AMP + Octanoyl-ACP (n-C8:0ACP) + Diphosphate | cytosol | 6.2.1. | WP_020167382.1 or (WP_020167383.1 and WP_020168422.1) | -
Fatty-acyl-ACP hydrolase | H2O + Octanoyl-ACP (n-C8:0ACP) => Acyl carrier protein + H+ + Octanoate (n-C8:0) | cytosol | 3.1.2.21 | - | -
Enoyl-[acyl-carrier-protein] reductase (NADPH) (n-C16:1) | H+ + Nicotinamide adenine dinucleotide phosphate - reduced + Trans-3-cis-9-palmitoleoyl-[acyl-carrier protein] => Cis-hexadec-9-enoyl-[acyl-carrier protein] (n-C16:1) + Nicotinamide adenine dinucleotide phosphate | cytosol | 1.3.1.10 | WP_020168244.1 | -
Enoyl-[acyl-carrier-protein] reductase (NADPH) (n-C16:0) | H+ + Nicotinamide adenine dinucleotide phosphate - reduced + Trans-Hexadec-2-enoyl-[acyl-carrier protein] => Nicotinamide adenine dinucleotide phosphate + Palmitoyl-ACP (n-C16:0ACP) | cytosol | 1.3.1.10 | WP_020168244.1 | -
Enoyl-[acyl-carrier-protein] reductase (NADPH) (n-C14:0) | H+ + Nicotinamide adenine dinucleotide phosphate - reduced + Trans-Tetradec-2-enoyl-[acyl-carrier protein] => Myristoyl-ACP (n-C14:0ACP) + Nicotinamide adenine dinucleotide phosphate | cytosol | 2.3.1.86 | WP_020168244.1 | -
Enoyl-[acyl-carrier-protein] reductase (NADPH) (n-C12:0) | H+ + Nicotinamide adenine dinucleotide phosphate - reduced + Trans-Dodec-2-enoyl-[acyl-carrier protein] => Dodecanoyl-ACP (n-C12:0ACP) + Nicotinamide adenine dinucleotide phosphate | cytosol | 2.3.1.86 | WP_020168244.1 | -
Enoyl-[acyl-carrier-protein] reductase (NADPH) (n-C10:0) | H+ + Nicotinamide adenine dinucleotide phosphate - reduced + Trans-Dec-2-enoyl-[acyl-carrier protein] => Decanoyl-ACP (n-C10:0ACP) + Nicotinamide adenine dinucleotide phosphate | cytosol | 2.3.1.86 | WP_020168244.1 | -
Trans-2-decenoyl-ACP isomerase | Trans-Dec-2-enoyl-[acyl-carrier protein] <=> Cis-dec-3-enoyl-[acyl-carrier protein] (n-C10:1) | cytosol | - | WP_020167566.1 or WP_020168755.1 | -
3-oxoacyl-[acyl-carrier-protein] synthase (n-C12:1) | Cis-dec-3-enoyl-[acyl-carrier protein] (n-C10:1) + H+ + Malonyl-[acyl-carrier protein] => 3-oxo-cis-dodec-5-enoyl-[acyl-carrier protein] + Acyl carrier protein + CO2 | cytosol | 2.3.1.41 | WP_020167560.1 or WP_020168421.1 or WP_020168754.1 | -
3-oxoacyl-[acyl-carrier-protein] reductase (n-C12:1) | 3-oxo-cis-dodec-5-enoyl-[acyl-carrier protein] + H+ + Nicotinamide adenine dinucleotide phosphate - reduced => (R)-3-hydroxy-cis-dodec-5-enoyl-[acyl-carrier protein] + Nicotinamide adenine dinucleotide phosphate | cytosol | 1.1.1.100 | WP_020166933.1 or WP_020167359.1 or WP_020168423.1 | -
3-hydroxyacyl-[acyl-carrier-protein] dehydratase (n-C12:1) | (R)-3-hydroxy-cis-dodec-5-enoyl-[acyl-carrier protein] => H2O + Trans-3-cis-5-dodecenoyl-[acyl-carrier protein] | cytosol | 4.2.1.61 | WP_020167566.1 or WP_020168755.1 or WP_026362110.1 | -
Enoyl-[acyl-carrier-protein] reductase (NADH) (n-C12:1) | H+ + Nicotinamide adenine dinucleotide - reduced + Trans-3-cis-5-dodecenoyl-[acyl-carrier protein] => Cis-dodec-5-enoyl-[acyl-carrier protein] (n-C12:1) + Nicotinamide adenine dinucleotide | cytosol | 1.3.1.9 | WP_020168244.1 | -
3-oxoacyl-[acyl-carrier-protein] synthase (n-C14:1) | Cis-dodec-5-enoyl-[acyl-carrier protein] (n-C12:1) + H+ + Malonyl-[acyl-carrier protein] => 3-oxo-cis-myristol-7-eoyl-[acyl-carrier protein] + Acyl carrier protein + CO2 | cytosol | 2.3.1.41 | WP_020167560.1 or WP_020168421.1 or WP_020168754.1 | -
3-oxoacyl-[acyl-carrier-protein] reductase (n-C14:1) | 3-oxo-cis-myristol-7-eoyl-[acyl-carrier protein] + H+ + Nicotinamide adenine dinucleotide phosphate - reduced => (R)-3-hydroxy-cis-myristol-7-eoyl-[acyl-carrier protein] + Nicotinamide adenine dinucleotide phosphate | cytosol | 1.1.1.100 | WP_020166933.1 or WP_020167359.1 or WP_020168423.1 | -
3-hydroxyacyl-[acyl-carrier-protein] dehydratase (n-C14:1) | (R)-3-hydroxy-cis-myristol-7-eoyl-[acyl-carrier protein] => H2O + Trans-3-cis-7-myristoleoyl-[acyl-carrier protein] | cytosol | 4.2.1.61 | WP_020167566.1 or WP_020168755.1 or WP_026362110.1 | -
Enoyl-[acyl-carrier-protein] reductase (NADH) (n-C14:1) | H+ + Nicotinamide adenine dinucleotide - reduced + Trans-3-cis-7-myristoleoyl-[acyl-carrier protein] => Nicotinamide adenine dinucleotide + Cis-tetradec-7-enoyl-[acyl-carrier protein] (n-C14:1) | cytosol | 1.3.1.9 | WP_020168244.1 | -
Enoyl-[acyl-carrier-protein] reductase (NADPH) (n-C14:1) | H+ + Nicotinamide adenine dinucleotide phosphate - reduced + Trans-3-cis-7-myristoleoyl-[acyl-carrier protein] => Nicotinamide adenine dinucleotide phosphate + Cis-tetradec-7-enoyl-[acyl-carrier protein] (n-C14:1) | cytosol | 1.3.1.10 | WP_020168244.1 | -
Enoyl-[acyl-carrier-protein] reductase (NADPH) (n-C12:1) | H+ + Nicotinamide adenine dinucleotide phosphate - reduced + Trans-3-cis-5-dodecenoyl-[acyl-carrier protein] => Cis-dodec-5-enoyl-[acyl-carrier protein] (n-C12:1) + Nicotinamide adenine dinucleotide phosphate | cytosol | 1.3.1.10 | WP_020168244.1 | -
Enoyl-[acyl-carrier-protein] reductase (NADPH) (n-C8:0) | H+ + Nicotinamide adenine dinucleotide phosphate - reduced + Trans-Oct-2-enoyl-[acyl-carrier protein] => Nicotinamide adenine dinucleotide phosphate + Octanoyl-ACP (n-C8:0ACP) | cytosol | 2.3.1.86 | WP_020168244.1 | -
Enoyl-[acyl-carrier-protein] reductase (NADPH) (n-C6:0) | H+ + Nicotinamide adenine dinucleotide phosphate - reduced + Trans-Hex-2-enoyl-[acyl-carrier protein] => Hexanoyl-ACP (n-C6:0ACP) + Nicotinamide adenine dinucleotide phosphate | cytosol | 2.3.1.86 | WP_020168244.1 | -
Enoyl-[acyl-carrier-protein] reductase (NADPH) (n-C4:0) | But-2-enoyl-[acyl-carrier protein] + H+ + Nicotinamide adenine dinucleotide phosphate - reduced => Butyryl-ACP (n-C4:0ACP) + Nicotinamide adenine dinucleotide phosphate | cytosol | 2.3.1.86 | WP_020168244.1 | -
D-alanine-D-alanine ligase (reversible) | 2 D-Alanine + ATP <=> ADP + D-Alanyl-D-alanine + H+ + Phosphate | cytosol | 6.3.2.4 | WP_020167693.1 | -
UDP-N-acetylmuramoyl-L-alanyl-D-glutamyl-meso-2,6-diaminopimeloyl-D-alanyl-D-alanine synthetase | D-Alanyl-D-alanine + ATP + UDP-N-acetylmuramoyl-L-alanyl-D-gamma-glutamyl-meso-2,6-diaminopimelate => ADP + H+ + Phosphate + UDP-N-acetylmuramoyl-L-alanyl-D-glutamyl-meso-2,6-diaminopimeloyl-D-alanyl-D-alanine | cytosol | 6.3.2.10 | WP_020167686.1 | -
Phospho-N-acetylmuramoyl-pentapeptide-transferase (meso-2,6-diaminopimelate) | Undecaprenyl phosphate + UDP-N-acetylmuramoyl-L-alanyl-D-glutamyl-meso-2,6-diaminopimeloyl-D-alanyl-D-alanine => Undecaprenyl-diphospho-N-acetylmuramoyl-L-alanyl-D-glutamyl-meso-2,6-diaminopimeloyl-D-alanyl-D-alanine + UMP | cytosol | 2.7.8.13 | WP_020167687.1 | -
UDP-N-acetylglucosamine-N-acetylmuramyl-(pentapeptide)pyrophosphoryl-undecaprenol N-acetylglucosamine transferase | UDP-N-acetyl-D-glucosamine + Undecaprenyl-diphospho-N-acetylmuramoyl-L-alanyl-D-glutamyl-meso-2,6-diaminopimeloyl-D-alanyl-D-alanine => H+ + Undecaprenyl-diphospho-N-acetylmuramoyl-(N-acetylglucosamine)-L-ala-D-glu-meso-2,6-diaminopimeloyl-D-ala-D-ala + UDP | cytosol | 2.4.1.227 | WP_020167690.1 | -
Fatty-acid-CoA ligase (decanoate transport via vectoral Co-A coupling) | ATP [cytosol] + Coenzyme A [cytosol] + Decanoate (n-C10:0) [periplasm] + H+ [periplasm] => AMP [cytosol] + Decanoyl-CoA (n-C10:0CoA) [cytosol] + H+ [cytosol] + Diphosphate [cytosol] | several | - | WP_020167567.1 | -
Fatty-acid-CoA ligase (dodecanoate transport via vectoral Co-A coupling) | ATP [cytosol] + Coenzyme A [cytosol] + Dodecanoate (n-C12:0) [periplasm] + H+ [periplasm] => AMP [cytosol] + Dodecanoyl-CoA (n-C12:0CoA) [cytosol] + H+ [cytosol] + Diphosphate [cytosol] | several | - | WP_020167567.1 | -
Fatty-acid-CoA ligase (tetradecanoate transport via vectoral Co-A coupling) | ATP [cytosol] + Coenzyme A [cytosol] + H+ [periplasm] + Tetradecanoate (n-C14:0) [periplasm] => AMP [cytosol] + H+ [cytosol] + Diphosphate [cytosol] + Tetradecanoyl-CoA (n-C14:0CoA) [cytosol] | several | - | WP_020167567.1 | -
Fatty-acid-CoA ligase (tetradecenoate transport via vectoral Co-A coupling) | ATP [cytosol] + Coenzyme A [cytosol] + H+ [periplasm] + Tetradecenoate (n-C14:1) [periplasm] => AMP [cytosol] + H+ [cytosol] + Diphosphate [cytosol] + Tetradecenoyl-CoA (n-C14:1CoA) [cytosol] | several | - | WP_020167567.1 | -
Fatty-acid-CoA ligase (hexadecanoate transport via vectoral Co-A coupling) | ATP [cytosol] + Coenzyme A [cytosol] + H+ [periplasm] + Hexadecanoate (n-C16:0) [periplasm] => AMP [cytosol] + H+ [cytosol] + Palmitoyl-CoA (n-C16:0CoA) [cytosol] + Diphosphate [cytosol] | several | - | WP_020167567.1 | -
Fatty-acid-CoA thioesterase (hexadecanoate) | H2O + Palmitoyl-CoA (n-C16:0CoA) => Coenzyme A + H+ + Hexadecanoate (n-C16:0) | cytosol | 3.1.2.22 | - | -
Fatty-acid-CoA ligase (hexadecenoate transport via vectoral Co-A coupling) | ATP [cytosol] + Coenzyme A [cytosol] + H+ [periplasm] + Hexadecenoate (n-C16:1) [periplasm] => AMP [cytosol] + H+ [cytosol] + Hexadecenoyl-CoA (n-C16:1CoA) [cytosol] + Diphosphate [cytosol] | several | - | WP_020167567.1 | -
Fatty-acid-CoA thioesterase (hexadecenoate) | H2O + Hexadecenoyl-CoA (n-C16:1CoA) => Coenzyme A + H+ + Hexadecenoate (n-C16:1) | cytosol | - | - | -
Fatty-acid-CoA ligase (octadecanoate transport via vectoral Co-A coupling) | ATP [cytosol] + Coenzyme A [cytosol] + H+ [periplasm] + Octadecanoate (n-C18:0) [periplasm] => AMP [cytosol] + H+ [cytosol] + Diphosphate [cytosol] + Stearoyl-CoA (n-C18:0CoA) [cytosol] | several | - | WP_020167567.1 | -
Fatty-acid-CoA thioesterase (octadecanoate) | H2O + Stearoyl-CoA (n-C18:0CoA) => Coenzyme A + H+ + Octadecanoate (n-C18:0) | cytosol | 3.1.2.2 | - | -
Fatty-acid-CoA ligase (octadecenoate transport via vectoral Co-A coupling) | ATP [cytosol] + Coenzyme A [cytosol] + H+ [periplasm] + Octadecenoate (n-C18:1) [periplasm] => AMP [cytosol] + H+ [cytosol] + Octadecenoyl-CoA (n-C18:1CoA) [cytosol] + Diphosphate [cytosol] | several | - | WP_020167567.1 | -
Fatty-acid-CoA thioesterase (octadecenoate) | H2O + Octadecenoyl-CoA (n-C18:1CoA) => Coenzyme A + H+ + Octadecenoate (n-C18:1) | cytosol | - | - | -
Fatty-acid-CoA ligase (hexanoate transport via vectoral Co-A coupling) | ATP [cytosol] + Coenzyme A [cytosol] + H+ [periplasm] + Hexanoate (n-C6:0) [periplasm] => AMP [cytosol] + H+ [cytosol] + Hexanoyl-CoA (n-C6:0CoA) [cytosol] + Diphosphate [cytosol] | several | - | WP_020167567.1 | -
Fatty-acid-CoA ligase (octanoate transport via vectoral Co-A coupling) | ATP [cytosol] + Coenzyme A [cytosol] + H+ [periplasm] + Octanoate (n-C8:0) [periplasm] => AMP [cytosol] + H+ [cytosol] + Octanoyl-CoA (n-C8:0CoA) [cytosol] + Diphosphate [cytosol] | several | - | WP_020167567.1 | -
Glucosamine-1-phosphate N-acetyltransferase | Acetyl-CoA + D-Glucosamine 1-phosphate => N-Acetyl-D-glucosamine 1-phosphate + Coenzyme A + H+ | cytosol | 2.3.1.157 | WP_020167223.1 or WP_020167844.1 | -
UDP-N-acetylglucosamine diphosphorylase | N-Acetyl-D-glucosamine 1-phosphate + H+ + UTP => Diphosphate + UDP-N-acetyl-D-glucosamine | cytosol | 2.7.7.23 | WP_020167223.1 or WP_020167844.1 | -
UDP-N-acetylglucosamine 1-carboxyvinyltransferase | Phosphoenolpyruvate + UDP-N-acetyl-D-glucosamine => Phosphate + UDP-N-acetyl-3-O-(1-carboxyvinyl)-D-glucosamine | cytosol | 2.5.1.7 | WP_020166914.1 | -
UDP-N-acetylenolpyruvoylglucosamine reductase | H+ + Nicotinamide adenine dinucleotide phosphate - reduced + UDP-N-acetyl-3-O-(1-carboxyvinyl)-D-glucosamine => Nicotinamide adenine dinucleotide phosphate + UDP-N-acetylmuramate | cytosol | 1.3.1.98 | WP_020167692.1 | -
UDP-N-acetylmuramoyl-L-alanine synthetase | L-Alanine + ATP + UDP-N-acetylmuramate => ADP + H+ + Phosphate + UDP-N-acetylmuramoyl-L-alanine | cytosol | 6.3.2.8 | WP_020167691.1 | -
UDP-N-acetylmuramoyl-L-alanyl-D-glutamate synthetase | ATP + D-Glutamate + UDP-N-acetylmuramoyl-L-alanine => ADP + H+ + Phosphate + UDP-N-acetylmuramoyl-L-alanyl-D-glutamate | cytosol | 6.3.2.9 | WP_020167688.1 | -
UDP-N-acetylmuramoyl-L-alanyl-D-glutamyl-meso-2,6-diaminopimelate synthetase | Meso-2,6-Diaminoheptanedioate + ATP + UDP-N-acetylmuramoyl-L-alanyl-D-glutamate => ADP + H+ + Phosphate + UDP-N-acetylmuramoyl-L-alanyl-D-gamma-glutamyl-meso-2,6-diaminopimelate | cytosol | 6.3.2.13 | WP_020167685.1 | -
Alpha-D-glucose cytidylyltransferase | CTP + D-Glucose 1-phosphate + H+ <=> Diphosphate + CDP-glucose | cytosol | 2.7.7.33 | WP_020168570.1 | -
CDP glucose 4 6 dehydratase | CDP-glucose => H2O + CDP-4-dehydro-6-deoxy-D-glucose | cytosol | 4.2.1.45 | - | -
CDP 4 dehydro 6 deoxyglucose reductase | H+ + Nicotinamide adenine dinucleotide - reduced + CDP-4-dehydro-6-deoxy-D-glucose => H2O + Nicotinamide adenine dinucleotide + CDP-4-dehydro-3-6-dideoxy-D-glucose | cytosol | - | - | -
CDP abequose synthase | H+ + Nicotinamide adenine dinucleotide - reduced + CDP-4-dehydro-3-6-dideoxy-D-glucose => Nicotinamide adenine dinucleotide + CDP-abequose | cytosol | - | - | -
Abequosyl transferase | CDP-abequose + Undecaprenyl diphosphate galactose-rhamnose-mannose => CDP + H+ + Undecaprenyl diphosphate galactose-rhamnose-mannose-abequose | cytosol | - | - | -
O-antigen Acetyl-Transferase | Acetyl-CoA + Undecaprenyl diphosphate galactose-rhamnose-mannose-abequose => Coenzyme A + Undecaprenyl diphosphate galactose-rhamnose-mannose-abequose-acetyl | cytosol | - | - | -
Glucose-1-phosphate thymidylyltransferase | DTTP + D-Glucose 1-phosphate + H+ => DTDPglucose + Diphosphate | cytosol | 2.7.7.24 | WP_020168254.1 or WP_020168570.1 | -
DTDPglucose 4,6-dehydratase | DTDPglucose => DTDP-4-dehydro-6-deoxy-D-glucose + H2O | cytosol | 4.2.1.46 | WP_020168253.1 or WP_020168551.1 or WP_020168569.1 | -
DTDP-4-dehydrorhamnose 3,5-epimerase | DTDP-4-dehydro-6-deoxy-D-glucose => DTDP-4-dehydro-6-deoxy-L-mannose | cytosol | 5.1.3.13 | WP_020168255.1 | -
DTDP-4-dehydrorhamnose reductase | DTDP-4-dehydro-6-deoxy-L-mannose + H+ + Nicotinamide adenine dinucleotide phosphate - reduced => DTDP-L-rhamnose + Nicotinamide adenine dinucleotide phosphate | cytosol | 1.1.1.133 | WP_020168256.1 | -
Rhamnosyl transferase | DTDP-L-rhamnose + Undecaprenyl diphosphate galactose => DTDP + H+ + Undecaprenyl diphosphate galactose-rhamnose | cytosol | - | - | -
Mannosyl transferase | GDP-D-mannose + Undecaprenyl diphosphate galactose-rhamnose => GDP + H+ + Undecaprenyl diphosphate galactose-rhamnose-mannose | cytosol | - | - | -
UTP-glucose-1-phosphate uridylyltransferase (irreversible) | D-Glucose 1-phosphate + H+ + UTP => Diphosphate + UDPglucose | cytosol | 2.7.7.9 | WP_020168550.1 | -
UDPglucose 6-dehydrogenase | H2O + 2 Nicotinamide adenine dinucleotide + UDPglucose => 3 H+ + 2 Nicotinamide adenine dinucleotide - reduced + UDP-D-glucuronate | cytosol | 1.1.1.22 | - | -
Glutamine-fructose-6-phosphate transaminase | D-Fructose 6-phosphate + L-Glutamine => D-Glucosamine 6-phosphate + L-Glutamate | cytosol | 2.6.1.16 | WP_020167224.1 | -
Phosphoglucosamine mutase | D-Glucosamine 1-phosphate <=> D-Glucosamine 6-phosphate | cytosol | 5.4.2.10 | WP_020166451.1 | -
Glutamate racemase | D-Glutamate <=> L-Glutamate | cytosol | 5.1.1.3 | WP_020166650.1 | -
Myo-inositol 1-phosphatase | H2O + 1D-myo-Inositol 1-phosphate => Myo-Inositol + Phosphate | cytosol | 3.1.3.25 | WP_020166413.1 | -
Undecaprenyl-diphosphatase | H2O + Undecaprenyl diphosphate => H+ + Phosphate + Undecaprenyl phosphate | cytosol | - | WP_020167282.1 | -
Undecaprenol-phosphate galactosephosphotransferase | 2 H+ + Undecaprenyl phosphate + UDPgalactose => UMP + Undecaprenyl diphosphate galactose | cytosol | - | - | -
Undecaprenyl phosphate 4-amino-4-deoxy L-arabinose synthase | Undecaprenyl phosphate + Uridine 5''-diphospho-{beta}-4-deoxy-4-amino-L-arabinose => Undecaprenyl phosphate-4-amino-4-deoxy-L-arabinose + UDP | cytosol | - | WP_020168562.1 | -
GDP-mannose phyrophosphatase | GDP-D-mannose + H2O => GMP + 2 H+ + D-Mannose 1-phosphate | cytosol | 3.6.1.21 | - | -
Mannose-1-phosphate guanylyltransferase (GDP) | GDP + H+ + D-Mannose 1-phosphate => GDP-D-mannose + Phosphate | cytosol | 2.7.7.22 | WP_020168571.1 | -

Genes: WP_020167566.1, WP_020168755.1, WP_026362110.1, WP_020166933.1, WP_020167359.1, WP_020168423.1, WP_020167560.1, WP_020168421.1, WP_020168754.1, WP_020167382.1, WP_020167383.1, WP_020168422.1, WP_020167693.1, WP_020168244.1, WP_020167567.1, WP_020167223.1, WP_020167844.1, WP_020168570.1, WP_020168254.1, WP_020168550.1, WP_020167224.1, WP_020166650.1, WP_020168571.1, WP_020166413.1, WP_020167687.1, WP_020166451.1, WP_020168255.1, WP_020168256.1, WP_020168253.1, WP_020168551.1, WP_020168569.1, WP_020167685.1, WP_020166914.1, WP_020167690.1, WP_020167688.1, WP_020167691.1, WP_020167692.1, WP_020167282.1, WP_020167686.1, WP_020168562.1